NAD metabolism in Clostridium glycolicum ATCC 14880
Subsystem of AGORA2 Clostridium glycolicum ATCC 14880, a genome-scale metabolic model of Clostridium glycolicum ATCC 14880, version 2.01. It holds 16 reactions and 16 genes.

reaction | equation | compartment | EC | gene rule | PMID
L-aspartate oxidase | L-aspartate + H2O + O2 → Hydrogen peroxide + Ammonium + Oxaloacetate | cytosol | 1.4.3.16 | g.207085.CDS.2111 | -
L-aspartate oxidase | L-aspartate + O2 → Hydrogen peroxide + H+ + Iminoaspartate | cytosol | 1.4.3.16 | 1121315.3.1088.peg | -
quinolinate synthase | Dihydroxyacetone phosphate + Iminoaspartate → 2 H2O + phosphate + quinolinate(2-) | cytosol | 4.1.99.- | 1121315.3.1087.peg | -
Nicotinate-Nucleotide Diphosphorylase (Carboxylating) | 2 H+ + 5-Phospho-alpha-D-ribose 1-diphosphate + quinolinate(2-) → CO2 + Nicotinate D-ribonucleotide + Diphosphate | cytosol | 2.4.2.19 | 1121315.3.1089.peg | -
Nicotinate-Nucleotide Adenylyltransferase | ATP + H+ + Nicotinate D-ribonucleotide → Deamino-NAD+ + Diphosphate | cytosol | 2.7.7.1, 2.7.7.18 | 1121315.3.1912_4.peg | -
NAD synthase (nh3) | ATP + Deamino-NAD+ + Ammonium → AMP + H+ + NAD+ + Diphosphate | cytosol | 6.3.1.5, 6.3.5.1 | 1121315.3.1349.peg | -
Nicotinate-nucleotide dimethylbenzimidazole phosphoribosyltransferase | 5,6-Dimethylbenzimidazole + Nicotinate D-ribonucleotide → N1-(5-Phospho-alpha-D-ribosyl)-5,6-dimethylbenzimidazole + H+ + Nicotinate | cytosol | 2.4.2.21 | g.207085.CDS.3258 | -
NAPRTase | H+ + Nicotinate + 5-Phospho-alpha-D-ribose 1-diphosphate → Nicotinate D-ribonucleotide + Diphosphate | cytosol | 2.4.2.11 | g.207085.CDS.3768 | -
nucleotide phosphatase | H+ + Nicotinate + alpha-D-Ribose 1-phosphate ⇌ Nicotinate D-ribonucleoside + phosphate | cytosol | 2.4.2.1 | g.207085.CDS.1144 or g.207085.CDS.9 | -
L-aspartate oxidase | L-aspartate + FMN → Reduced FMN + H+ + Iminoaspartate | cytosol | 1.4.3.16 | 1121315.3.peg.1088 | -
NAD Kinase | ATP + NAD+ → ADP + H+ + NADP+ | cytosol | 2.7.1.23 | g.207085.CDS.3079 or g.207085.CDS.2040 | -
NAD kinase (dTTP) | dTTP + NAD+ → dTDP + H+ + NADP+ | cytosol | 2.7.1.23 | g.207085.CDS.2040 or g.207085.CDS.3079 | -
nicotinamide-nucleotide adenylyltransferase | ATP + H+ + NMN → NAD+ + Diphosphate | cytosol | 2.7.7.1, 2.7.7.18 | g.207085.CDS.2013 | -
NMN phosphatase | ADP + H+ + NMN → ATP + N-Ribosylnicotinamide | cytosol | 3.1.3.2 | g.207085.CDS.1921 | -
Purine-Nucleoside Phosphorylase | phosphate + N-Ribosylnicotinamide ⇌ H+ + Nicotinamide + alpha-D-Ribose 1-phosphate | cytosol | 2.4.2.-, 2.4.2.1 | g.207085.CDS.1144 or g.207085.CDS.9 | -
nicotinamidase | H2O + Nicotinamide → Nicotinate + Ammonium | cytosol | 3.5.1.19 | g.207085.CDS.1827 | -